Cardiolipin Biosynthesis CL(20:5(5Z,8Z,11Z,14Z,17Z)/18:2(9Z,12Z)/20:2(11Z,14Z)/18:0) (SMP0704745)

Organism: Rattus norvegicus
Category: Metabolite Pathway / Metabolic
Propagated by homology from SMP02

Description
Cardiolipin (CL) is an important component of the inner mitochondrial membrane where it constitutes about 20% of the total lipid composition. It is essential for the optimal function of numerous enzymes that are involved in mitochondrial energy metabolism (Wikipedia). Cardiolipin biosynthesis occurs mainly in the mitochondria, but there also exists an alternative synthesis route for CDP-diacylglycerol that takes place in the endoplasmic reticulum. This second route may supplement this pathway. All membrane-localized enzymes are coloured dark green in the image. First, dihydroxyacetone phosphate (or glycerone phosphate) from glycolysis is used by the cytosolic enzyme glycerol-3-phosphate dehydrogenase [NAD(+)] to synthesize sn-glycerol 3-phosphate. Second, the mitochondrial outer membrane enzyme glycerol-3-phosphate acyltransferase esterifies an acyl-group to the sn-1 position of sn-glycerol 3-phosphate to form 1-acyl-sn-glycerol 3-phosphate (lysophosphatidic acid or LPA). Third, the enzyme 1-acyl-sn-glycerol-3-phosphate acyltransferase converts LPA into phosphatidic acid (PA or 1,2-diacyl-sn-glycerol 3-phosphate) by esterifying an acyl-group to the sn-2 position of the glycerol backbone. PA is then transferred to the inner mitochondrial membrane to continue cardiolipin synthesis. Fourth, magnesium-dependent phosphatidate cytidylyltransferase catalyzes the conversion of PA into CDP-diacylglycerol. Fifth, CDP-diacylglycerol--glycerol-3-phosphate 3-phosphatidyltransferase synthesizes phosphatidylglycerophosphate (PGP). Sixth, phosphatidylglycerophosphatase and protein-tyrosine phosphatase dephosphorylates PGP to form phosphatidylglycerol (PG). Last, cardiolipin synthase catalyzes the synthesis of cardiolipin by transferring a phosphatidyl group from a second CDP-diacylglycerol to PG. It requires a divalent metal cation cofactor.

References
PMID 15057822, PMID 22673903, PMID 15489334, PMID 15632090